One subsystem of E_siraeum (behzadk/ParaGEM), a genome-scale metabolic model of an organism or community that the file does not name: 3 reactions and 2 genes.
The model file names no subsystems; reactions are grouped by the subsystem or pathway that their identifiers have in BiGG, VMH, KEGG or MetaCyc, so a group may be only a fragment of its pathway.

1. D-alanine-D-alanine dipeptidase, EC 3.4.13.22
   D-Alanyl-D-alanine + H2O => 2 D-Alanine  (cytosol)
   Genes: EDS01709_1

2. Murein lytic transglycosylase (murein4p4p) (periplasm)
   Two linked disacharide tetrapeptide murein units (uncrosslinked, middle of chain) => 2 N-Acetyl-D-glucosamine(anhydrous)N-Acetylmuramyl-tetrapeptide  (periplasm)
   Genes: EDS00337_1

3. N-Acetyl-D-glucosamine(anhydrous)N-Acetylmuramyl-tetrapeptide amidase (periplasm)
   N-Acetyl-D-glucosamine(anhydrous)N-Acetylmuramyl-tetrapeptide + H2O => L-alanine-D-glutamate-meso-2,6-diaminoheptanedioate-D-alanine + N-Acetyl-D-glucosamine(anhydrous)N-Acetylmuramic acid  (periplasm)

Subsystem: Murein Recycling